Genome-scale model of Yarrowia lipolytica W29 (Ampholyt/ppa-yli-comparison): Amino acid metabolism
Organism: Yarrowia lipolytica
5 reactions.

1. 5-aminopentanoate:2-oxoglutarate aminotransferase (R1991)
   2-oxoglutarate_C5H6O5 + 5-aminopentanoate <=> L-glutamate_C5H9NO4 + 5-Oxopentanoate  (cytosol)

2. cytosol nonspecific dipeptidase (R2021)
   H2O_H2O + Gly-Asp => L-aspartate_C4H7NO4 + L-glycine  (vacuolar)

3. cytosol nonspecific dipeptidase (R2034)
   H2O_H2O + Ala-Gly => L-glycine + L-alanine  (vacuolar)

4. Gly-Pro transport via proton antiport (R2038)
   H+_p+1 [cytosol] + Gly-Pro [cytosol] <=> H+_p+1 [vacuolar] + Gly-Pro [vacuolar]

5. cytosol nonspecific dipeptidase (R2039)
   H2O_H2O + Gly-Pro => L-glycine + L-proline  (vacuolar)